acyl-[acyl-carrier protein] thioesterase pathway in an organism or community that the file does not name
Subsystem of TRUNC_050 (petemeng/metagenomics-best-practices), a genome-scale metabolic model of an organism or community that the file does not name. It holds 6 reactions.

1. Dodecanoyl-[acyl-carrier-protein] hydrolase (rxn06556_c0), EC 3.1.2.14
   H2O + Dodecanoyl-ACP → H+ + ACP + ddca  (cytosol)
   KEGG R04014; MetaNetX MNXR108591

2. fatty-acyl-ACP hydrolase (rxn08433_c0), EC 3.1.2.14
   H2O + Decanoyl-ACP → H+ + ACP + Decanoate  (cytosol)
   KEGG R08158; MetaNetX MNXR111735

3. fatty-acyl-ACP hydrolase (rxn08434_c0), EC 3.1.2.14
   H2O + Myristoyl-ACP → H+ + ACP + Myristic acid  (cytosol)
   KEGG R08159; MetaNetX MNXR111736

4. fatty-acyl-ACP hydrolase (rxn08438_c0), EC 3.1.2.14
   H2O + Octanoyl-ACP → H+ + ACP + octanoate  (cytosol)
   KEGG R08157; MetaNetX MNXR111734

5. fatty-acyl-ACP hydrolase (rxn09456_c0), EC 3.1.2.14
   H2O + Octadecanoyl-ACP → H+ + ACP + ocdca  (cytosol)

6. RXN-9548 (rxn34724_c0), EC 3.1.2.14
   H2O + Stearoyl-[acyl-carrier protein] → H+ + ACP + ocdca  (cytosol)